Pyrimidine catabolism in Streptococcus agalactiae LMG 15085
Subsystem of AGORA2 Streptococcus agalactiae LMG 15085, a genome-scale metabolic model of Streptococcus agalactiae LMG 15085, version 2.01. It holds 12 reactions and 13 genes.

1. ATP:2-deoxy-5-hydroxymethylcytidine-5-diphosphate phosphotransferase
   2-Deoxy-5-hydroxymethylcytidine-5-diphosphate + ATP <=> 2-Deoxy-5-hydroxymethylcytidine-5-triphosphate + ADP  (cytosol)
   Genes: WP_000438312.1

2. dCMP deaminase irreversible
   dCMP + Water + proton => dUMP + Ammonium  (cytosol)
   Genes: SAG0084_RS113185

3. 5-Nucleotidase (dUMP), EC 3.1.3.5, 3.1.3.89
   dUMP + Water => Deoxyuridine + hydrogenphosphate  (cytosol)
   Genes: SAG0084_RS115810
   Rhea 29358; KEGG R02102; MetaNetX MNXR102028

4. dCTP aminohydrolase (dUMP-forming)
   dCTP + 2 Water => dUMP + Ammonium + Diphosphate  (cytosol)
   Genes: SAG0084_RS111700 or WP_000526762.1
   MetaNetX MNXR93919

5. DUTP Diphosphatase, EC 3.6.1.-, 3.6.1.23, 3.6.1.9
   dUTP + Water => dUMP + proton + Diphosphate  (cytosol)
   Genes: (QOR44_RS00815 or SAG0084_RS110635) or (SAG0084_RS117500 or WP_000905327.1)
   Rhea 10251; KEGG R02100; MetaNetX MNXR97822

6. 5-Nucleotidase (UMP), EC 3.1.3.5
   Water + UMP => hydrogenphosphate + Uridine  (cytosol)
   Genes: SAG0084_RS115810
   Rhea 29362; KEGG R00963; MetaNetX MNXR102032

7. Pyrimidine-Nucleoside Phosphorylase (Uracil), EC 2.4.2.2, 2.4.2.3
   hydrogenphosphate + Uridine <=> alpha-D-Ribose 1-phosphate + uracil  (cytosol)
   Genes: SAG0084_RS118810 or udp or SAG0084_RS116305
   Rhea 24391; KEGG R01876; MetaNetX MNXR103377

8. 5-Nucleotidase (dCMP), EC 3.1.3.5, 3.1.3.89
   dCMP + Water => Deoxycytidine + hydrogenphosphate  (cytosol)
   Genes: SAG0084_RS115810
   Rhea 29366; KEGG R01664; MetaNetX MNXR102033

9. Deoxycytidine Deaminase, EC 3.5.4.5
   Deoxycytidine + Water + proton => Deoxyuridine + Ammonium  (cytosol)
   Genes: (WP_000526762.1 or SAG0084_RS111700) or SAG0084_RS117300
   Rhea 13436; KEGG R02485; MetaNetX MNXR97207

10. 5-Nucleotidase (CMP), EC 3.1.3.5, 3.1.3.91
   CMP + Water => Cytidine + hydrogenphosphate  (cytosol)
   Genes: SAG0084_RS115810
   Rhea 29370; KEGG R00511; MetaNetX MNXR102034

11. Cytidine Deaminase, EC 3.5.4.5
   Cytidine + Water + proton => Ammonium + Uridine  (cytosol)
   Genes: (WP_000526762.1 or SAG0084_RS111700) or SAG0084_RS117300
   Rhea 16072; KEGG R01878; MetaNetX MNXR97039

12. 5-Nucleotidase (dTMP), EC 3.1.3.35, 3.1.3.5, 3.1.3.89
   dTMP + Water => hydrogenphosphate + Thymidine  (cytosol)
   Genes: SAG0084_RS115810
   Rhea 11083; KEGG R01569; MetaNetX MNXR102035

Genes: WP_000438312.1, WP_000526762.1, SAG0084_RS111700, SAG0084_RS117300, SAG0084_RS113185, QOR44_RS00815, SAG0084_RS110635, SAG0084_RS117500, WP_000905327.1, SAG0084_RS115810, SAG0084_RS118810, udp, SAG0084_RS116305